Model Exported from COBRA Toolbox (emilpaulitz/PCM): MetaCyc:NAD de novo biosynthesis I
Organism: Arabidopsis thaliana
6 reactions and 7 genes.

1. L-aspartate:oxygen oxidoreductase, EC 1.4.3.16
   O2, oxygen + Aspartate => Hydrogen peroxide + iminoaspartate  (chloroplast)

2. Quinolinate synthase, EC 2.5.1.72
   Dihydroxyacetone phosphate + iminoaspartate => 2 H2O, water + Orthophosphate + H+, proton + quinolinate  (chloroplast)
   Genes: EPI10_012882

3. deamido-NAD+:L-glutamine amido-ligase (AMP-forming), EC 6.3.5.1
   H2O, water + Adenosine 5-triphosphate + Glutamine + Deamino-NAD+ => NAD+ + Diphosphate, Pyrophosphate + Adenosine 5-monophosphate + Glutamate + H+, proton  (chloroplast)
   Genes: Potri.003G143700 or Potri.001G087400
   Note: Evidence and GPR from Uniprot or BRENDA

4. quinolinic acid phosphoribosyltransferase, EC 2.4.2.19
   2 H+, proton + 5-Phosphoribosyl 1-pyrophosphate + quinolinate => CO2, carbon dioxide + Diphosphate, Pyrophosphate + Nicotinic acid ribonucleotide  (chloroplast)
   Genes: lcl_SMMG02000007.1_prot_KAA3465900.1_2278

5. ATP:nicotinamide-nucleotide adenylyltransferase, EC 2.7.7.1, 2.7.7.18
   Adenosine 5-triphosphate + H+, proton + Nicotinic acid ribonucleotide => Diphosphate, Pyrophosphate + Deamino-NAD+  (chloroplast)
   Genes: Potri.005G032300 or Potri.013G021900 or Potri.T047200
   Note: Evidence and GPR from Uniprot or BRENDA

6. deamido-NAD+:ammonia ligase (AMP-forming), EC 6.3.1.5, 6.3.5.1
   Adenosine 5-triphosphate + Ammonia + Deamino-NAD+ => NAD+ + Diphosphate, Pyrophosphate + Adenosine 5-monophosphate + H+, proton  (chloroplast)
   Genes: unknown gene
   Note: Evidence and GPR from Uniprot or BRENDA

Genes: lcl_SMMG02000007.1_prot_KAA3465900.1_2278, EPI10_012882, Potri.003G143700, Potri.001G087400, Potri.005G032300, Potri.013G021900, Potri.T047200